One subsystem of 1206743.4 (emmamglass/ProbioticsAndWomensHealth), a genome-scale metabolic model of Nocardia veterana NBRC 100344: 17 reactions and 23 genes.
The model file names no subsystems; reactions are grouped by the subsystem or pathway that their identifiers have in BiGG, VMH, KEGG or MetaCyc, so a group may be only a fragment of its pathway.
The model names genes by KEGG entries, such as ege:EM595_0835. These are probably homologs, not this organism's own genes.

- H2O + N-Formylkynurenine <-> Formate + L-Kynurenine + H+ in the cytosol. Arylformamidase (EC 3.5.1.9), encoded by smu:SMU_1172c or ege:EM595_0835.
- 5-Hydroxy-N-formylkynurenine + H2O <-> 5-Hydroxykynurenine + Formate + H+ in the cytosol. Aryl-formylamine amidohydrolase (EC 3.5.1.9), encoded by smu:SMU_1172c or ege:EM595_0835.
- Formylanthranilate + H2O <-> Anthranilate + Formate + H+ in the cytosol. N-Formylanthranilate amidohydrolase (EC 3.5.1.9), encoded by smu:SMU_1172c or ege:EM595_0835.
- L-Kynurenine + H2O -> L-Alanine + H+ + Anthranilate in the cytosol. L-Kynurenine hydrolase (EC 3.7.1.3), encoded by sxi:SXIM_28820.
- Indole-3-acetamide + H2O -> Indoleacetate + NH3 in the cytosol. Indole Acetamide Hydrolase (EC 3.5.1.4), encoded by nah:F5544_36215 or nod:FOH10_15260 or nfa:NFA_28320 or myn:MyAD_18495 or plat:C6W10_22560 or lagg:B0E33_10030 or nno:NONO_c04200 or nah:F5544_23180.
- Indoleacetaldehyde + H2O + NAD <-> NADH + 2 H+ + Indoleacetate in the cytosol. Indole-3-acetaldehyde:NAD+ oxidoreductase (EC 1.2.1.3), encoded by nno:NONO_c20240 or nno:NONO_c11420 or nou:Natoc_2036 or sld:T261_0279.
- 3-Hydroxy-L-kynurenine + H2O -> 3-Hydroxyanthranilate + L-Alanine + H+ in the cytosol. 3-Hydroxy-L-kynurenine hydrolase (EC 3.7.1.3), encoded by sxi:SXIM_28820.
- 4 O2 + 2 3-Hydroxyanthranilate -> 2 O2- + Cinnavalininate + 2 H2O2 + 2 H+ in the cytosol. Hydorogen-peroxide:hydrogen-peroxide oxidoreductase (EC 1.11.1.21, 1.11.1.6), encoded by nno:NONO_c34910 or nno:NONO_c03180 or nno:NONO_c26410 or rsa:RSal33209_0845.
- H2O + N-Formylkynurenine -> L-Alanine + H+ + Formylanthranilate in the cytosol. Formylkynurenine hydrolase (EC 3.7.1.3), encoded by sxi:SXIM_28820.
- Tryptamine + H2O + O2 -> NH3 + H2O2 + Indoleacetaldehyde in the cytosol. Tryptamine:Oxygen Oxidoreductase(Deaminating) (EC 1.4.3.22, 1.4.3.4, 1.4.3.6), encoded by nno:NONO_c42320.
- Serotonin + H2O + O2 -> NH3 + H2O2 + 5-Hydroxyindoleacetaldehyde in the cytosol. Serotonin Oxidase (EC 1.4.3.4), encoded by nno:NONO_c42320.
- 5-Hydroxyindoleacetaldehyde + H2O + NAD <-> 5-Hydroxyindoleacetate + NADH + 2 H+ in the cytosol. 5-Hydroxyindoleacetaldehyde:NAD+ oxidoreductase (EC 1.2.1.3), encoded by nno:NONO_c20240 or nno:NONO_c11420 or nou:Natoc_2036 or sld:T261_0279.
- 3-Hydroxykynurenamine + O2 -> Quinoline-4,8-diol + NH3 + H2O2 in the cytosol. 3-Hydroxykynurenamine:Oxygen Oxidoreductase(Deaminating)(Flavin-Containing) (EC 1.4.3.4), encoded by nno:NONO_c42320.
- 5-Hydroxykynurenamine + O2 -> Quinoline-4,6-diol + NH3 + H2O2 in the cytosol. 5-Hydroxykynurenamine:Oxygen Oxidoreductase(Deaminating)(Flavin-Containing) (EC 1.4.3.4), encoded by nno:NONO_c42320.
- Acetyl-CoA + Serotonin -> N-Acetylserotonin + CoA + H+ in the cytosol. Acetyl-CoA:aralkylamine N-acetyltransferase (EC 2.3.1.87), encoded by dsl:Dacsa_3409.
- NAD + CoA + 2-Oxoadipate <-> NADH + CO2 + Glutaryl-CoA in the cytosol. 2-Oxoadipate Dehydrogenase Complex (EC 1.2.4.2, 1.8.1.4, 2.3.1.61), encoded by bsd:BLASA_3982.
- o-Aminomuconate + H2O -> NH3 + 4-Oxalocrotonate in the cytosol. 2-Aminomuconate Aminohydrolase (EC 3.5.99.5), encoded by sufl:FIL70_14010.

Genes: smu:SMU_1172c, ege:EM595_0835, nah:F5544_36215, nod:FOH10_15260, nfa:NFA_28320, myn:MyAD_18495, plat:C6W10_22560, lagg:B0E33_10030, nno:NONO_c04200, nah:F5544_23180, nno:NONO_c20240, nno:NONO_c11420, nou:Natoc_2036, sld:T261_0279, sxi:SXIM_28820, nno:NONO_c42320, dsl:Dacsa_3409, nno:NONO_c34910, nno:NONO_c03180, nno:NONO_c26410, rsa:RSal33209_0845, bsd:BLASA_3982, sufl:FIL70_14010

Subsystem: Tryptophan metabolism